eco_can_v2 (matthewmoore1/Limonene-Project): Cofactor and Prosthetic Group Biosynthesis (part 1 of 2)
Organism: Escherichia coli str. K-12 substr. MG1655
218 reactions and 178 genes.
The model file names no subsystems; reactions are grouped by the subsystem or pathway that their identifiers have in BiGG, VMH, KEGG or MetaCyc, so a group may be only a fragment of its pathway.

reaction | equation | compartment | EC | gene rule | PMID
acyl-carrier protein synthase | apoprotein + Coenzyme A → acyl carrier protein + H+ + Adenosine 3',5'-bisphosphate | cytoplasm | 2.7.8.7 | acpT [b3475] or acpS [b2563] | -
4-amino-4-deoxychorismate synthase | chorismate + L-Glutamine → 4-amino-4-deoxychorismate + L-Glutamate | cytoplasm | 2.6.1.85 | pabA [b3360] and pabB [b1812] | -
4-aminobenzoate synthase | 4-amino-4-deoxychorismate → 4-Aminobenzoate + H+ + Pyruvate | cytoplasm | 4.1.3.38 | pabC [b1096] | -
dihydropteroate synthase | 4-Aminobenzoate + 6-hydroxymethyl-dihydropterin pyrophosphate → Dihydropteroate + Diphosphate | cytoplasm | 2.5.1.15 | folP [b3177] | -
dihydrofolate synthase | ATP + Dihydropteroate + L-Glutamate → ADP + 7,8-Dihydrofolate + H+ + Phosphate | cytoplasm | 6.3.2.12, 6.3.2.17 | folC [b2315] | -
dihydrofolate reductase | 7,8-Dihydrofolate + H+ + Nicotinamide adenine dinucleotide phosphate - reduced ⇌ Nicotinamide adenine dinucleotide phosphate + 5,6,7,8-Tetrahydrofolate | cytoplasm | 1.5.1.3 | folM [b1606] or folA [b0048] | -
1-deoxy-D-xylulose 5-phosphate synthase | Glyceraldehyde 3-phosphate + H+ + Pyruvate → CO2 + 1-deoxy-D-xylulose 5-phosphate | cytoplasm | 2.2.1.7 | dxs [b0420] | -
1-deoxy-D-xylulose reductoisomerase | 1-deoxy-D-xylulose 5-phosphate + H+ + Nicotinamide adenine dinucleotide phosphate - reduced → 2-C-methyl-D-erythritol 4-phosphate + Nicotinamide adenine dinucleotide phosphate | cytoplasm | 1.1.1.267 | dxr [b0173] | -
2-C-methyl-D-erythritol 4-phosphate cytidylyltransferase | 2-C-methyl-D-erythritol 4-phosphate + CTP + H+ → 4-(cytidine 5'-diphospho)-2-C-methyl-D-erythritol + Diphosphate | cytoplasm | 2.7.7.60 | ispD [b2747] | -
4-(cytidine 5'-diphospho)-2-C-methyl-D-erythritol kinase | 4-(cytidine 5'-diphospho)-2-C-methyl-D-erythritol + ATP → 2-phospho-4-(cytidine 5'-diphospho)-2-C-methyl-D-erythritol + ADP + H+ | cytoplasm | 2.7.1.148 | ispE [b1208] | -
2-C-methyl-D-erythritol 2,4-cyclodiphosphate synthase | 2-phospho-4-(cytidine 5'-diphospho)-2-C-methyl-D-erythritol → 2-C-methyl-D-erythritol 2,4-cyclodiphosphate + CMP | cytoplasm | 4.6.1.12 | ispF [b2746] | -
2C-methyl-D-erythritol 2,4 cyclodiphosphate dehydratase | 2-C-methyl-D-erythritol 2,4-cyclodiphosphate + 2 Flavodoxin reduced + H+ → 2 flavodoxin semi oxidized + 1-hydroxy-2-methyl-2-(E)-butenyl 4-diphosphate + H2O | cytoplasm | - | (fldB [b2895] and ispG [b2515]) or (fldA [b0684] and ispG [b2515]) | -
1-hydroxy-2-methyl-2-(E)-butenyl 4-diphosphate reductase (dmpp) | 1-hydroxy-2-methyl-2-(E)-butenyl 4-diphosphate + H+ + Nicotinamide adenine dinucleotide - reduced → Dimethylallyl diphosphate + H2O + Nicotinamide adenine dinucleotide | cytoplasm | 1.17.1.2 | ispH [b0029] | -
dimethylallyltranstransferase | Dimethylallyl diphosphate + Isopentenyl diphosphate → Geranyl diphosphate + Diphosphate | cytoplasm | 2.5.1.1 | ispA [b0421] | -
geranyltranstransferase | Geranyl diphosphate + Isopentenyl diphosphate → Farnesyl diphosphate + Diphosphate | cytoplasm | 2.5.1.10 | ispA [b0421] | -
Heme O synthase | Farnesyl diphosphate + H2O + Protoheme → Heme O + Diphosphate | cytoplasm | 2.5.1.- | cyoE [b0428] | -
Octaprenyl pyrophosphate synthase | Farnesyl diphosphate + 5 Isopentenyl diphosphate → all-trans-Octaprenyl diphosphate + 5 Diphosphate | cytoplasm | 2.5.1.90 | ispB [b3187] | -
1,4-dihydroxy-2-naphthoate octaprenyltransferase | 1,4-Dihydroxy-2-naphthoate + H+ + all-trans-Octaprenyl diphosphate → 2-Demethylmenaquinol 8 + CO2 + Diphosphate | cytoplasm | 2.5.1.74 | menA [b3930] | -
S-adenosylmethione:2-demthylmenaquinole methyltransferase (menaquinone 8) | 2-Demethylmenaquinol 8 + S-Adenosyl-L-methionine → S-Adenosyl-L-homocysteine + H+ + Menaquinol 8 | cytoplasm | 2.1.1.163 | ubiE [b3833] | -
Hydroxybenzoate octaprenyltransferase | 4-Hydroxybenzoate + all-trans-Octaprenyl diphosphate → 3-Octaprenyl-4-hydroxybenzoate + Diphosphate | cytoplasm | 2.5.1.39 | ubiA [b4040] | -
Octaprenyl-hydroxybenzoate decarboxylase | 3-Octaprenyl-4-hydroxybenzoate + H+ → 2-Octaprenylphenol + CO2 | cytoplasm | 4.1.1.98 | ubiD [b3843] and ubiX [b2311] | -
2-Octaprenylphenol hydroxylase | 2-Octaprenylphenol + 0.5 O2 → 2-Octaprenyl-6-hydroxyphenol | cytoplasm | - | ubiB [b3835] | -
2-octaprenyl-6-hydroxyphenol methylase | 2-Octaprenyl-6-hydroxyphenol + S-Adenosyl-L-methionine → 2-Octaprenyl-6-methoxyphenol + S-Adenosyl-L-homocysteine + H+ | cytoplasm | 2.1.1.222 | ubiG [b2232] | -
2-octaprenyl-6-methoxyphenol hydroxylase | 2-Octaprenyl-6-methoxyphenol + 0.5 O2 → 2-Octaprenyl-6-methoxy-1,4-benzoquinol | cytoplasm | - | ubiH [b2907] | -
2-Octaprenyl-6-methoxy-benzoquinol methylase | 2-Octaprenyl-6-methoxy-1,4-benzoquinol + S-Adenosyl-L-methionine → 2-Octaprenyl-3-methyl-6-methoxy- 1,4-benzoquinol + S-Adenosyl-L-homocysteine + H+ | cytoplasm | 2.1.1.201 | ubiE [b3833] | -
2-Octaprenyl-3-methyl-6-methoxy-1,4-benzoquinol hydroxylase | 2-Octaprenyl-3-methyl-6-methoxy- 1,4-benzoquinol + 0.5 O2 → 2-Octaprenyl-3-methyl-5-hydroxy-6-methoxy-1,4-benzoquinol | cytoplasm | - | ubiF [b0662] | -
3-Dimethylubiquinonol 3-methyltransferase | 2-Octaprenyl-3-methyl-5-hydroxy-6-methoxy-1,4-benzoquinol + S-Adenosyl-L-methionine → S-Adenosyl-L-homocysteine + H+ + Ubiquinol-8 | cytoplasm | 2.1.1.64 | ubiG [b2232] | -
2-Octaprenyl-3-methyl-6-methoxy-1,4-benzoquinol hydroxylase (anaerobic) | 2-Octaprenyl-3-methyl-6-methoxy- 1,4-benzoquinol + 2 ATP + 3 H2O + Nicotinamide adenine dinucleotide → 2-Octaprenyl-3-methyl-5-hydroxy-6-methoxy-1,4-benzoquinol + 2 ADP + 3 H+ + Nicotinamide adenine dinucleotide - reduced + 2 Phosphate | cytoplasm | - | - | -
2-octaprenyl-6-methoxyphenol hydroxylase (anaerobic) | 2-Octaprenyl-6-methoxyphenol + 2 ATP + 3 H2O + Nicotinamide adenine dinucleotide → 2-Octaprenyl-6-methoxy-1,4-benzoquinol + 2 ADP + 3 H+ + Nicotinamide adenine dinucleotide - reduced + 2 Phosphate | cytoplasm | - | - | -
2-Octaprenylphenol hydroxylase (anaerobic) | 2-Octaprenylphenol + 2 ATP + 3 H2O + Nicotinamide adenine dinucleotide → 2-Octaprenyl-6-hydroxyphenol + 2 ADP + 3 H+ + Nicotinamide adenine dinucleotide - reduced + 2 Phosphate | cytoplasm | - | - | -
Undecaprenyl diphosphate synthase | Farnesyl diphosphate + 8 Isopentenyl diphosphate → 8 Diphosphate + Undecaprenyl diphosphate | cytoplasm | 2.5.1, 2.5.1.31, 2.5.1. | ispU [b0174] | -
isopentenyl-diphosphate D-isomerase | Isopentenyl diphosphate ⇌ Dimethylallyl diphosphate | cytoplasm | 5.3.3.2 | idi [b2889] | -
1-hydroxy-2-methyl-2-(E)-butenyl 4-diphosphate reductase (ipdp) | 1-hydroxy-2-methyl-2-(E)-butenyl 4-diphosphate + H+ + Nicotinamide adenine dinucleotide - reduced → H2O + Isopentenyl diphosphate + Nicotinamide adenine dinucleotide | cytoplasm | 1.17.1.2 | ispH [b0029] | -
Pyridoxine 5'-phosphate synthase | 1-deoxy-D-xylulose 5-phosphate + Nicotinamide adenine dinucleotide + O-Phospho-4-hydroxy-L-threonine → CO2 + 2 H2O + H+ + Nicotinamide adenine dinucleotide - reduced + Pyridoxine 5'-phosphate + Phosphate | cytoplasm | - | pdxA [b0052] and pdxJ [b2564] | -
pyridoxine 5'-phosphate oxidase (anaerboic | Nicotinamide adenine dinucleotide + Pyridoxine 5'-phosphate → H+ + Nicotinamide adenine dinucleotide - reduced + Pyridoxal 5'-phosphate | cytoplasm | - | - | -
D-alanine transaminase | D-Alanine + Pyridoxal 5'-phosphate → Pyridoxamine 5'-phosphate + Pyruvate | cytoplasm | - | glyA [b2551] or ltaE [b0870] | -
hypothetical enyme | H2O + Pyridoxamine 5'-phosphate → Phosphate + Pyridoxamine | cytoplasm | 3.1.3.74 | - | -
pyridoxamine kinase | ATP + Pyridoxamine → ADP + H+ + Pyridoxamine 5'-phosphate | cytoplasm | 2.7.1.35 | pdxK [b2418] | -
pyridoxamine 5'-phosphate oxidase | H2O + O2 + Pyridoxamine 5'-phosphate → Hydrogen peroxide + Ammonium + Pyridoxal 5'-phosphate | cytoplasm | 1.4.3.5 | pdxH [b1638] | -
alanine transaminase | L-Alanine + Pyridoxal 5'-phosphate → Pyridoxamine 5'-phosphate + Pyruvate | cytoplasm | - | ltaE [b0870] or glyA [b2551] | -
Pyridoxal 5-phosphate phosphatase | H2O + Pyridoxal 5'-phosphate → Phosphate + Pyridoxal | cytoplasm | 3.1.3.74 | cof [b0446] or yigL [b3826] or ybhA [b0766] | -
pyridoxal kinase | ATP + Pyridoxal → ADP + H+ + Pyridoxal 5'-phosphate | cytoplasm | 2.7.1.35 | pdxY [b1636] or pdxK [b2418] | -
pyridoxine 5'-phosphate oxidase | O2 + Pyridoxine 5'-phosphate → Hydrogen peroxide + Pyridoxal 5'-phosphate | cytoplasm | 1.4.3.5 | pdxH [b1638] | -
Pyridoxine 5-phosphate phosphatase | H2O + Pyridoxine 5'-phosphate → Phosphate + Pyridoxine | cytoplasm | 3.1.3.74 | ybhA [b0766] | -
pyridoxine kinase | ATP + Pyridoxine → ADP + H+ + Pyridoxine 5'-phosphate | cytoplasm | 2.7.1.35 | pdxK [b2418] | -
thiazole phosphate synthesis | ATP + dehydroglycine + 1-deoxy-D-xylulose 5-phosphate + H+ + IscS with bound sulfur + Nicotinamide adenine dinucleotide phosphate - reduced → 4-Methyl-5-(2-phosphoethyl)-thiazole + AMP + CO2 + 2 H2O + IscS sulfur acceptor protein + Nicotinamide adenine dinucleotide phosphate + Diphosphate | cytoplasm | - | iscS [b2530] and thiF [b3992] and thiH [b3990] and thiI [b0423] and thiS [b4407] | -
thiamine-phosphate diphosphorylase | 2-Methyl-4-amino-5-hydroxymethylpyrimidine diphosphate + 4-Methyl-5-(2-phosphoethyl)-thiazole + H+ → Diphosphate + Thiamin monophosphate | cytoplasm | 2.5.1.3 | thiE [b3993] | -
thiamine-phosphate kinase | ATP + Thiamin monophosphate → ADP + Thiamine diphosphate | cytoplasm | 2.7.4.16 | thiL [b0417] | -
thiamin pyrophosphatase | H2O + Thiamine diphosphate → H+ + Phosphate + Thiamin monophosphate | cytoplasm | 3.6.1, 3.6.1.-, 3.6.1.15 | nudJ [b1134] | -
ThDP adenylyl transferase | ADP + H+ + Thiamine diphosphate → adenosine thiamine triphosphate + Phosphate | cytoplasm | 2.7.7 | - | -
ISC Cysteine desulfuration | L-Cysteine + IscS sulfur acceptor protein → L-Alanine + IscS with bound sulfur | cytoplasm | - | iscS [b2530] | -
8-amino-7-oxononanoate synthase | L-Alanine + Pimeloyl-[acyl-carrier protein] → 8-Amino-7-oxononanoate + acyl carrier protein + CO2 | cytoplasm | 2.3.1.47 | bioF [b0776] | -
adenosylmethionine-8-amino-7-oxononanoate transaminase | 8-Amino-7-oxononanoate + S-Adenosyl-L-methionine ⇌ S-Adenosyl-4-methylthio-2-oxobutanoate + 7,8-Diaminononanoate | cytoplasm | 2.6.1.62 | bioA [b0774] | -
dethiobiotin synthase | ATP + CO2 + 7,8-Diaminononanoate → ADP + Dethiobiotin + 3 H+ + Phosphate | cytoplasm | 6.3.3.3 | bioD [b0778] | -
Biotin synthase | [2Fe-2S] iron-sulfur cluster + S-Adenosyl-L-methionine + Dethiobiotin → [2Fe-1S] desulfurated iron-sulfur cluster + Biotin + 5'-Deoxyadenosine + H+ + L-Methionine | cytoplasm | - | bioB [b0775] | -
ISC [2Fe-2S] regeneration | [2Fe-1S] desulfurated iron-sulfur cluster + IscS with bound sulfur + IscU scaffold protein → 4 H+ + IscS sulfur acceptor protein + IscU with bound [2Fe-2S] cluster | cytoplasm | - | iscS [b2530] and iscU [b2529] | -
ISC [2Fe-2S] Synthesis II | Flavin adenine dinucleotide reduced + 2 Fe2+ + 2 IscS with bound sulfur + IscU with bound [2Fe-2S] cluster → Flavin adenine dinucleotide oxidized + 6 H+ + 2 IscS sulfur acceptor protein + IscU with two bound [2Fe-2S] clusters | cytoplasm | - | cyaY [b3807] and iscS [b2530] and iscU [b2529] | -
ISC [4Fe-4S] Reduction | Flavin adenine dinucleotide reduced + 2 H+ + IscU with two bound [2Fe-2S] clusters → Flavin adenine dinucleotide oxidized + IscU with bound [4Fe-4S] cluster | cytoplasm | - | iscU [b2529] | -
ISC [4Fe-4S] Transfer | 4 H+ + IscU with bound [4Fe-4S] cluster → [4Fe-4S] iron-sulfur cluster + IscU scaffold protein | cytoplasm | - | iscA [b2528] and iscU [b2529] | -
iron-sulfur cluster damage (peroxide, spontaneous) | 2 [4Fe-4S] iron-sulfur cluster + Hydrogen peroxide + 2 H+ → 2 [3Fe-4S] damaged iron-sulfur cluster + 2 Fe3+ + 2 H2O | cytoplasm | - | none (spontaneous) | -
iron-sulfur cluster repair | [3Fe-4S] damaged iron-sulfur cluster + Fe2+ → [4Fe-4S] iron-sulfur cluster | cytoplasm | - | ytfE [b4209] | -
iron-sulfur cluster damage (nitrous oxide, spontaneous) | 2 [4Fe-4S] iron-sulfur cluster + 2 H+ + 2 Nitric oxide → 2 [3Fe-4S] damaged iron-sulfur cluster + 2 Fe3+ + H2O + Nitrous oxide | cytoplasm | - | none (spontaneous) | -
Fe(III) reduction | Flavin adenine dinucleotide reduced + 2 Fe3+ → Flavin adenine dinucleotide oxidized + 2 Fe2+ + 2 H+ | cytoplasm | - | fre [b3844] | -
Ferrochelatase | Fe2+ + Protoporphyrin → 2 H+ + Protoheme | cytoplasm | 4.99.1.1 | hemH [b0475] | -
ISC [2Fe-2S] Synthesis | Flavin adenine dinucleotide reduced + 2 Fe2+ + 2 IscS with bound sulfur + IscU scaffold protein → Flavin adenine dinucleotide oxidized + 6 H+ + 2 IscS sulfur acceptor protein + IscU with bound [2Fe-2S] cluster | cytoplasm | - | cyaY [b3807] and iscS [b2530] and iscU [b2529] | -
ISC [2Fe-2S] Transfer | 4 H+ + IscU with bound [2Fe-2S] cluster → [2Fe-2S] iron-sulfur cluster + IscU scaffold protein | cytoplasm | - | iscA [b2528] and iscU [b2529] | -
SUF [2Fe-2S] Synthesis | ATP + Flavin adenine dinucleotide reduced + 2 Fe2+ + H2O + SufBCD scaffold complex + 2 SufSE with bound sulfur → ADP + Flavin adenine dinucleotide oxidized + 7 H+ + Phosphate + SufBCD with bound [2Fe-2S] cluster + 2 SufSE sulfur acceptor complex | cytoplasm | - | cyaY [b3807] and sufB [b1683] and sufC [b1682] and sufD [b1681] and sufE [b1679] and sufS [b1680] | -
SUF [2Fe-2S] Synthesis II | ATP + Flavin adenine dinucleotide reduced + 2 Fe2+ + H2O + SufBCD with bound [2Fe-2S] cluster + 2 SufSE with bound sulfur → ADP + Flavin adenine dinucleotide oxidized + 7 H+ + Phosphate + SufBCD with two bound [2Fe-2S] clusters + 2 SufSE sulfur acceptor complex | cytoplasm | - | cyaY [b3807] and sufB [b1683] and sufC [b1682] and sufD [b1681] and sufE [b1679] and sufS [b1680] | -
SUF [4Fe-4S] Reduction | Flavin adenine dinucleotide reduced + 2 H+ + SufBCD with two bound [2Fe-2S] clusters → Flavin adenine dinucleotide oxidized + SufBCD with bound [4Fe-4S] cluster | cytoplasm | - | sufB [b1683] and sufC [b1682] and sufD [b1681] | -
SUF [4Fe-4S] Transfer | 4 H+ + SufBCD with bound [4Fe-4S] cluster → [4Fe-4S] iron-sulfur cluster + SufBCD scaffold complex | cytoplasm | - | sufA [b1684] and sufB [b1683] and sufC [b1682] and sufD [b1681] | -
Lipoate synthase | [4Fe-4S] iron-sulfur cluster + 2 S-Adenosyl-L-methionine + H+ + Nicotinamide adenine dinucleotide + octanoate (protein bound) → [2Fe-2S] iron-sulfur cluster + 2 5'-Deoxyadenosine + 2 Fe2+ + lipoate (protein bound) + 2 L-Methionine + Nicotinamide adenine dinucleotide - reduced | cytoplasm | - | lipA [b0628] | -
5'-deoxyadenosine nuclosidase | 5'-Deoxyadenosine + H2O → 5'-deoxyribose + Adenine | cytoplasm | - | mtn [b0159] | -
sirohydrochlorin ferrochelatase | Fe2+ + sirohydrochlorin → 3 H+ + Siroheme | cytoplasm | 4.99.1.4 | cysG [b3368] | -
SUF [2Fe-2S] regeneration | [2Fe-1S] desulfurated iron-sulfur cluster + ATP + H2O + SufBCD scaffold complex + SufSE with bound sulfur → ADP + 5 H+ + Phosphate + SufBCD with bound [2Fe-2S] cluster + SufSE sulfur acceptor complex | cytoplasm | - | sufB [b1683] and sufC [b1682] and sufD [b1681] and sufE [b1679] and sufS [b1680] | -
SUF [2Fe-2S] Transfer | 4 H+ + SufBCD with bound [2Fe-2S] cluster → [2Fe-2S] iron-sulfur cluster + SufBCD scaffold complex | cytoplasm | - | sufA [b1684] and sufB [b1683] and sufC [b1682] and sufD [b1681] | -
SUF Cysteine desulfuration | L-Cysteine + SufSE sulfur acceptor complex → L-Alanine + SufSE with bound sulfur | cytoplasm | - | sufE [b1679] and sufS [b1680] | -
MoaD sulfuration (nadh, assumed) | IscS with bound sulfur + MoaD Protein with bound AMP + Nicotinamide adenine dinucleotide - reduced → AMP + IscS sulfur acceptor protein + MoaD Protein with thiocarboxylate + Nicotinamide adenine dinucleotide | cytoplasm | - | iscS [b2530] and moaD [b0784] | -
molybdopterin synthase | cyclic pyranopterin monophosphate + Cu2+ + 2 MoaD Protein with thiocarboxylate → 5 H+ + 2 MoaD Protein with carboxylate + molybdopterin | cytoplasm | - | moaD [b0784] and moaE [b0785] | -
molybdopterin synthase sulfurylase | ATP + H+ + MoaD Protein with carboxylate → MoaD Protein with bound AMP + Diphosphate | cytoplasm | - | moeB [b0826] | -
molybdopterin adenylyltransferase | ATP + H+ + molybdopterin → adenylated molybdopterin + Diphosphate | cytoplasm | 2.7.7.75 | mog [b0009] | -
bis-molybdenum cofactor synthase | molybdenum cofactor + adenylated molybdopterin → AMP + bis-molybdenum cofactor + Cu2+ | cytoplasm | - | moeA [b0827] | -
bis-molybdopterin guanine dinucleotide synthase (single GDP) | bis-molybdenum cofactor + GTP + H+ → bis-molybdopterin mono-guanine dinucleotide + Diphosphate | cytoplasm | - | mobA [b3857] or (mobA [b3857] and mobB [b3856]) | -
bis-molybdopterin guanine dinucleotide synthase | bis-molybdopterin mono-guanine dinucleotide + GTP + H+ → bis-molybdopterin guanine dinucleotide + Diphosphate | cytoplasm | - | mobA [b3857] or (mobA [b3857] and mobB [b3856]) | -
tungsten bispterin cofactor synthase | adenylated molybdopterin + tungsten binding cofactor → AMP + tungsten bispterin cofactor + Cu2+ | cytoplasm | - | moeA [b0827] | -
tungsten bispterin guanine dinucleotide synthase (single GDP) | tungsten bispterin cofactor + GTP + H+ → tungsten bispterin cofactor mono-guanine dinucleotide + Diphosphate | cytoplasm | - | mobA [b3857] or (mobA [b3857] and mobB [b3856]) | -
tungsten bispterin guanine dinucleotide synthase | tungsten bispterin cofactor mono-guanine dinucleotide + GTP + H+ → tungsten bispterin cofactor guanine dinucleotide + Diphosphate | cytoplasm | - | mobA [b3857] or (mobA [b3857] and mobB [b3856]) | -
molybdenum cofactor synthase | 2 H+ + Molybdate + adenylated molybdopterin → AMP + Cu2+ + H2O + molybdenum cofactor | cytoplasm | - | moeA [b0827] | -
molybdopterin cytidine dinucleotide synthase | CTP + H+ + molybdenum cofactor → molybdopterin cytosine dinucleotide + Diphosphate | cytoplasm | - | mocA [b2877] | -
molybdopterin guanine dinucleotide synthase | GTP + H+ + molybdenum cofactor → molybdopterin guanine dinucleotide + Diphosphate | cytoplasm | - | mobA [b3857] or (mobA [b3857] and mobB [b3856]) | -
tungsten pterin cofactor synthase | 2 H+ + adenylated molybdopterin + tungstate → AMP + Cu2+ + H2O + tungsten binding cofactor | cytoplasm | - | moeA [b0827] | -
gamma-glutamylcysteine synthetase | ATP + L-Cysteine + L-Glutamate → ADP + gamma-L-Glutamyl-L-cysteine + H+ + Phosphate | cytoplasm | 6.3.2.2 | gshA [b2688] | -
glutathione synthetase | ATP + gamma-L-Glutamyl-L-cysteine + Glycine → ADP + Reduced glutathione + H+ + Phosphate | cytoplasm | 6.3.2.3 | gshB [b2947] | -
formaldehyde glutathione ligase (spontaneous) | Formaldehyde + Reduced glutathione ⇌ hydroxymethylglutathione | cytoplasm | 4.4.1.22 | none (spontaneous) | -
formaldehyde dehydrogenase | hydroxymethylglutathione + Nicotinamide adenine dinucleotide ⇌ S-Formylglutathione + H+ + Nicotinamide adenine dinucleotide - reduced | cytoplasm | 1.1.1, 1.1.1.284 | frmA [b0356] | -
S-Formylglutathione hydralase | S-Formylglutathione + H2O → Formate + Reduced glutathione + H+ | cytoplasm | 3.1.2.12 | yeiG [b2154] or frmB [b0355] | -
glutathione oxidoreductase | Oxidized glutathione + H+ + Nicotinamide adenine dinucleotide phosphate - reduced ⇌ 2 Reduced glutathione + Nicotinamide adenine dinucleotide phosphate | cytoplasm | 1.8.1.7 | gor [b3500] | -
Glutamyl-tRNA synthetase | ATP + L-Glutamate + tRNA (Glu) → AMP + L-Glutamyl-tRNA(Glu) + Diphosphate | cytoplasm | 6.1.1, 6.1.1.17, 6.1.1.24 | gltX [b2400] | -
glutamyl-tRNA reductase | L-Glutamyl-tRNA(Glu) + H+ + Nicotinamide adenine dinucleotide phosphate - reduced → L-Glutamate 1-semialdehyde + Nicotinamide adenine dinucleotide phosphate + tRNA (Glu) | cytoplasm | 1.2.1.70 | hemA [b1210] | -
glutamate-1-semialdehyde aminotransferase | L-Glutamate 1-semialdehyde ⇌ 5-Amino-4-oxopentanoate | cytoplasm | 5.4.3.8 | hemL [b0154] | -
porphobilinogen synthase | 2 5-Amino-4-oxopentanoate → 2 H2O + H+ + Porphobilinogen | cytoplasm | 4.2.1.24 | hemB [b0369] | -
hydroxymethylbilane synthase | H2O + 4 Porphobilinogen → Hydroxymethylbilane + 4 Ammonium | cytoplasm | 2.5.1.61, 4.3.1.8 | hemC [b3805] | -
uroporphyrinogen-III synthase | Hydroxymethylbilane → H2O + Uroporphyrinogen III | cytoplasm | 4.2.1.75 | hemD [b3804] | -
uroporphyrinogen methyltransferase | 2 S-Adenosyl-L-methionine + Uroporphyrinogen III → 2 S-Adenosyl-L-homocysteine + dihydrosirohydrochlorin + H+ | cytoplasm | 2.1.1.107 | hemX [b3803] or cysG [b3368] | -
sirohydrochlorin dehydrogenase (NAD) | dihydrosirohydrochlorin + Nicotinamide adenine dinucleotide → H+ + Nicotinamide adenine dinucleotide - reduced + sirohydrochlorin | cytoplasm | 1.3.1.76 | cysG [b3368] | -